Transport, extracellular in Nocardioides sp. T5
Subsystem of Nocardioides sp. T5 (Dengtongchu/Genome-metabolic-model), a genome-scale metabolic model of Nocardioides sp. T5. It holds 39 reactions and 36 genes.
The model file names no subsystems; reactions are grouped by the subsystem or pathway that their identifiers have in BiGG, VMH, KEGG or MetaCyc, so a group may be only a fragment of its pathway.

- L-Alanine [extracellular space] + Sodium [extracellular space] → L-Alanine [cytosol] + Sodium [cytosol]. Alanine-Sodium symporter, encoded by XPB94419_1 or XPB96598_1.
- L-Arginine [extracellular space] + H+ [extracellular space] → L-Arginine [cytosol] + H+ [cytosol]. L arganine reversible transport via proton symport, encoded by XPB95418_1 or (XPB93594_1 and XPB95418_1).
- L-Arginine [extracellular space] ⇌ L-Arginine [cytosol]. ARGtiDF, encoded by XPB92945_1.
- L-Asparagine [extracellular space] + Sodium [extracellular space] → L-Asparagine [cytosol] + Sodium [cytosol]. L-asparagine transport in via sodium symport, encoded by XPB96598_1.
- Biotin [extracellular space] + H+ [extracellular space] → Biotin [cytosol] + H+ [cytosol]. Biotin uptake, encoded by XPB93165_1.
- Choline [extracellular space] + H+ [extracellular space] → Choline [cytosol] + H+ [cytosol]. Choline transport via proton symport, encoded by XPB94424_1 or XPB95114_1.
- Deoxyadenosine [extracellular space] + H+ [extracellular space] → Deoxyadenosine [cytosol] + H+ [cytosol]. Deoxyadenosine transport in via proton symport, encoded by XPB93193_1.
- ATP [cytosol] + Deoxyribose [extracellular space] + H2O [cytosol] → ADP [cytosol] + Deoxyribose [cytosol] + H+ [cytosol] + Phosphate [cytosol]. Deoxyribose transport via ABC system, encoded by XPB93151_1 and XPB93152_1 and XPB95611_1.
- Fe2+ [extracellular space] → Fe2+ [cytosol]. Iron  II  transport, encoded by XPB93489_1.
- D-Fructose [extracellular space] + Phosphoenolpyruvate [cytosol] → D-Fructose 6-phosphate [cytosol] + Pyruvate [cytosol]. Fructose transport via PEP:Pyr PTS (f6p generating), encoded by XPB93038_1.
- D-Glucose [extracellular space] + H+ [extracellular space] → D-Glucose [cytosol] + H+ [cytosol]. D-glucose transport in via proton symport, encoded by XPB95367_1.
- Glycine [extracellular space] + Sodium [extracellular space] → Glycine [cytosol] + Sodium [cytosol]. Glycine transport via sodium symport, encoded by XPB94419_1 or XPB96598_1.
- Guanosine [extracellular space] + H+ [extracellular space] → Guanosine [cytosol] + H+ [cytosol]. Guanosine transport in via proton symport, encoded by XPB93193_1.
- Guanine [extracellular space] + H+ [extracellular space] → Guanine [cytosol] + H+ [cytosol]. Guanine reversible transport via proton symport, encoded by XPB95232_1.
- H2O [extracellular space] ⇌ H2O [cytosol]. H2O transport via diffusion, encoded by XPB95367_1 (can also be spontaneous).
- H+ [extracellular space] + Hypoxanthine [extracellular space] → H+ [cytosol] + Hypoxanthine [cytosol]. Hypoxanthine reversible transport via proton symport, encoded by XPB95232_1.
- H+ [extracellular space] + Potassium [extracellular space] → H+ [cytosol] + Potassium [cytosol]. Potassium reversible transport  via proton symport, encoded by XPB93745_1 or XPB96195_1 or XPB96197_1 or (XPB96195_1 and XPB96196_1).
- L-Lysine [extracellular space] ⇌ L-Lysine [cytosol]. LYStiDF, encoded by XPB92945_1.
- ATP [cytosol] + H2O [cytosol] + Maltotetraose [extracellular space] → ADP [cytosol] + H+ [cytosol] + Maltotetraose [cytosol] + Phosphate [cytosol]. Maltotetraose transport via ABC system (EC 3.6.3), encoded by XPB94669_1 and XPB94670_1.
- Sodium [extracellular space] → Sodium [cytosol]. Sodium transport (uniport), encoded by XPB94408_1 or XPB95367_1.
- H+ [extracellular space] + Sodium [cytosol] → H+ [cytosol] + Sodium [extracellular space]. Sodium proton antiporter  HNA is 11, encoded by XPB92496_1 or XPB92497_1 or XPB92498_1 or XPB92500_1 or XPB92535_1 or XPB94782_1.
- Ammonium [extracellular space] ⇌ Ammonium [cytosol]. Ammonia reversible transport, encoded by XPB93093_1.
- H+ [extracellular space] + NMN [extracellular space] → H+ [cytosol] + NMN [cytosol]. Nmntp, no gene assigned.
- Ornithine [extracellular space] ⇌ Ornithine [cytosol]. Ornithine transport via diffusion, encoded by XPB92945_1.
- Protoheme [extracellular space] ⇌ Protoheme [cytosol]. Heme transport, encoded by XPB93324_1.
- H+ [extracellular space] + Phosphate [extracellular space] → H+ [cytosol] + Phosphate [cytosol]. Phosphate reversible transport via symport, encoded by XPB94026_1.
- H+ [extracellular space] + (R)-Pantothenate [extracellular space] → H+ [cytosol] + (R)-Pantothenate [cytosol]. Pantothenate reversible transport via proton symport, encoded by XPB94786_1.
- H+ [extracellular space] + L-Proline [extracellular space] → H+ [cytosol] + L-Proline [cytosol]. L proline reversible transport via proton symport, encoded by XPB94086_1 or XPB96455_1.
- H+ [extracellular space] + Spermidine [cytosol] → H+ [cytosol] + Spermidine [extracellular space]. Spermidine transport in via proton antiport, encoded by XPB92664_1.
- Urea [extracellular space] ⇌ Urea [cytosol]. Urea transport via facilitate diffusion, encoded by XPB95367_1.
- H+ [extracellular space] + Xanthosine [extracellular space] → H+ [cytosol] + Xanthosine [cytosol]. Xanthosine transport in via proton symport, encoded by XPB93193_1.
Boundary reactions, extracellular space, both ways: L Arabinitol; Ethanolamine; Nicotinate; Nitric oxide; Thymine.
Boundary reactions, cytosol, both ways: N-Acetyl-L-glutamate; D-Aspartate; Phenylacetaldehyde.

Genes: XPB94419_1, XPB96598_1, XPB95418_1, XPB93594_1, XPB92945_1, XPB93165_1, XPB94424_1, XPB95114_1, XPB93193_1, XPB93151_1, XPB93152_1, XPB95611_1, XPB93489_1, XPB93038_1, XPB95367_1, XPB95232_1, XPB93745_1, XPB96195_1, XPB96197_1, XPB96196_1, XPB94669_1, XPB94670_1, XPB94408_1, XPB92496_1, XPB92497_1, XPB92498_1, XPB92500_1, XPB92535_1, XPB94782_1, XPB93093_1, XPB93324_1, XPB94026_1, XPB94786_1, XPB94086_1, XPB96455_1, XPB92664_1